Cardiolipin Biosynthesis CL(i-12:0/i-18:0/i-13:0/i-24:0) (SMP0053144, PW054052)

Organism: Homo sapiens
Category: Disease

Description:
Cardiolipin (CL) is an important component of the inner mitochondrial membrane where it constitutes about 20% of the total lipid composition. It is essential for the optimal function of numerous enzymes that are involved in mitochondrial energy metabolism. (Wikipedia) Cardiolipin biosynthesis occurs mainly in the mitochondria, but there also exists an alternative synthesis route for CDP-diacylglycerol that takes place in the endoplasmic reticulum. This second route may supplement this pathway. All membrane-localized enzymes are coloured dark green in the image. First, dihydroxyacetone phosphate (or glycerone phosphate) from glycolysis is used by the cytosolic enzyme glycerol-3-phosphate dehydrogenase [NAD(+)] to synthesize sn-glycerol 3-phosphate. Second, the mitochondrial outer membrane enzyme glycerol-3-phosphate acyltransferase esterifies an acyl-group to the sn-1 position of sn-glycerol 3-phosphate to form 1-acyl-sn-glycerol 3-phosphate (lysophosphatidic acid or LPA). Third, the enzyme 1-acyl-sn-glycerol-3-phosphate acyltransferase converts LPA into phosphatidic acid (PA or 1,2-diacyl-sn-glycerol 3-phosphate) by esterifying an acyl-group to the sn-2 position of the glycerol backbone. PA is then transferred to the inner mitochondrial membrane to continue cardiolipin synthesis. Fourth, magnesium-dependent phosphatidate cytidylyltransferase catalyzes the conversion of PA into CDP-diacylglycerol. Fifth, CDP-diacylglycerol--glycerol-3-phosphate 3-phosphatidyltransferase synthesizes phosphatidylglycerophosphate (PGP). Sixth, phosphatidylglycerophosphatase and protein-tyrosine phosphatase dephosphorylates PGP to form phosphatidylglycerol (PG). Last, cardiolipin synthase catalyzes the synthesis of cardiolipin by transferring a phosphatidyl group from a second CDP-diacylglycerol to PG. It requires a divalent metal cation cofactor. Newly synthesized cardiolipins undergo remodeling, a process carried out by the enzyme tafazzin. A mutated tafazzin gene disrupts this post-synthetic remodeling and causes Barth syndrome (BTHS), an X-linked human disease (PMID: 16973164). BTHS patients seem to lack acyl specificity and consequently, many potential cardiolipin species can exist (PMID: 16226238).

Steps:
1. NADH + Dihydroxyacetone phosphate + Hydrogen Ion => NAD + Glycerol 3-phosphate; catalyst: Glycerol-3-phosphate dehydrogenase [NAD(+)], cytoplasmic (GPD1)
2. Isododecanoyl-CoA + Glycerol 3-phosphate => Coenzyme A + LPA(i-12:0/0:0); catalyst: Glycerol-3-phosphate acyltransferase 1, mitochondrial (GPAM)
3. LPA(i-12:0/0:0) + Isooctadecanoyl-CoA => Coenzyme A + PA(i-12:0/i-18:0); catalyst: 1-acyl-sn-glycerol-3-phosphate acyltransferase epsilon (AGPAT5)
4. Cytidine triphosphate + PA(i-12:0/i-18:0) => CDP-DG(i-12:0/i-18:0) + Pyrophosphate; catalyst: Phosphatidate cytidylyltransferase 2 (CDS2); EC 2.7.7.41
5. CDP-DG(i-12:0/i-18:0) + Glycerol 3-phosphate => Cytidine monophosphate + PGP(i-12:0/i-18:0); catalyst: CDP-diacylglycerol--glycerol-3-phosphate 3-phosphatidyltransferase, mitochondrial (PGS1); EC 2.7.8.5
6. Water + PGP(i-12:0/i-18:0) => PG(i-12:0/i-18:0) + Phosphate; catalyst: Phosphatidylglycerophosphatase and protein-tyrosine phosphatase 1 (PTPMT1)
7. CDP-DG(i-13:0/i-24:0) + PG(i-12:0/i-18:0) => Cytidine monophosphate + CL(i-12:0/i-18:0/i-13:0/i-24:0); catalyst: Cardiolipin synthase (CRLS1)

Linked pathways:
Glycolysis via Dihydroxyacetone phosphate

Proteins:
Phosphatidate cytidylyltransferase 2 (CDS2, O95674); Cardiolipin synthase (CRLS1, Q9UJA2); CDP-diacylglycerol--glycerol-3-phosphate 3-phosphatidyltransferase, mitochondrial (PGS1, Q32NB8); Glycerol-3-phosphate acyltransferase 1, mitochondrial (GPAM, Q9HCL2); Glycerol-3-phosphate dehydrogenase [NAD(+)], cytoplasmic (GPD1, P21695); Phosphatidylglycerophosphatase and protein-tyrosine phosphatase 1 (PTPMT1, Q8WUK0); 1-acyl-sn-glycerol-3-phosphate acyltransferase epsilon (AGPAT5, Q9NUQ2)

Metabolites:
CDP-DG(i-12:0/i-18:0); CDP-DG(i-13:0/i-24:0); CL(i-12:0/i-18:0/i-13:0/i-24:0); Coenzyme A; Cytidine monophosphate; Cytidine triphosphate; Dihydroxyacetone phosphate; Glycerol 3-phosphate; Hydrogen Ion; Isododecanoyl-CoA; Isooctadecanoyl-CoA; LPA(i-12:0/0:0); NAD; NADH; PA(i-12:0/i-18:0); PG(i-12:0/i-18:0); PGP(i-12:0/i-18:0); Phosphate; Pyrophosphate; Water

References:
PMID 16678169, PMID 21173190, PMID 22409430, PMID 18238778, PMID 16460752, PMID 24549054, PMID 7772607, PMID 14702039, PMID 17974005